UDP-GlcA biosynthesis, myo-inositol => GlcA => UDP-GlcA in an organism or community that the file does not name
Subsystem of kegg_model (ArnaudBelcour/kegg2bipartitegraph), a genome-scale metabolic model of an organism or community that the file does not name. It holds 3 reactions and 3 genes.

1. myo-inositol:oxygen oxidoreductase
   myo-Inositol + Oxygen → D-Glucuronate + H2O  (cytosol)
   Genes: K00469

2. ATP:D-glucuronate 1-phosphotransferase
   ATP + D-Glucuronate → ADP + D-Glucuronate 1-phosphate  (cytosol)
   Genes: K16190

3. UTP:1-phospho-alpha-D-glucuronate uridylyltransferase
   UTP + D-Glucuronate 1-phosphate → Diphosphate + UDP-glucuronate  (cytosol)
   Genes: K12447

Genes: K16190, K12447, K00469